NT5020 (franciscozorrilla/melanie_screen_GEMs): Oxidative Phosphorylation
Organism: an organism or community that the file does not name
28 reactions and 27 genes.
The model file names no subsystems; reactions are grouped by the subsystem or pathway that their identifiers have in BiGG, VMH, KEGG or MetaCyc, so a group may be only a fragment of its pathway.

- ADP [cytosol] + Phosphate [cytosol] + 4 H+ [periplasm] -> ATP [cytosol] + 3 H+ [cytosol] + H2O [cytosol]. ATP synthase (four protons for one ATP) (periplasm) (EC 3.6.3.14), encoded by (NC_014371_1_71 and NC_014371_1_78) or (NC_014371_1_71 and NC_014371_1_79) or (NC_014371_1_72 and NC_014371_1_78).
- ATP [cytosol] + H2O [cytosol] + Calcium [extracellular space] -> ADP [cytosol] + Calcium [cytosol] + H+ [cytosol] + Phosphate [cytosol]. Calcium transport via ABC system (EC 3.6.3.8), encoded by NC_014371_1_750.
- 0.5 O2 + 2 Ferrocytochrome c C42H53FeN8O6S2 -> H2O + 2 Ferricytochrome c in the cytosol. CYO1b, no gene assigned.
- 2 H+ [cytosol] + 0.5 O2 [cytosol] + Ubiquinol-8 [cytosol] -> H2O [cytosol] + Ubiquinone-8 [cytosol] + 2 H+ [extracellular space]. Cytochrome oxidase bd (ubiquinol-8: 2 protons), encoded by NC_014370_1_782 or (NC_014370_1_781 and NC_014370_1_782).
- 2 H+ [cytosol] + 0.5 O2 [cytosol] + Ubiquinol-8 [cytosol] -> H2O [cytosol] + Ubiquinone-8 [cytosol] + 2 H+ [periplasm]. Cytochrome oxidase bd (ubiquinol-8: 2 protons) (periplasm), encoded by NC_014370_1_781 or NC_014370_1_782 or (NC_014370_1_781 and NC_014370_1_782).
- Fumarate + Ubiquinol-8 -> Ubiquinone-8 + Succinate in the cytosol. Fumarate reductase, no gene assigned.
- Ubiquinone-8 [cytosol] + D-Glucose [periplasm] + H2O [periplasm] -> Ubiquinol-8 [cytosol] + D-Gluconate [periplasm] + H+ [periplasm]. Glucose dehydrogenase (ubiquinone-8 as acceptor) (periplasm), no gene assigned.
- L-Lactate + Ubiquinone-8 -> Pyruvate + Ubiquinol-8 in the cytosol. L-Lactate dehydrogenase (ubiquinone) (EC 1.1.2.3), encoded by NC_014370_1_1333 or NC_014370_1_777 or (NC_014370_1_777 and NC_014370_1_778).
- 4 H+ [cytosol] + NADH [cytosol] + Ubiquinone-8 [cytosol] -> NAD+ [cytosol] + Ubiquinol-8 [cytosol] + 3 H+ [extracellular space]. NADH dehydrogenase (ubiquinone-8 & 3 protons) (EC 1.6.5.3), encoded by NC_014370_1_667.
- 4 H+ [cytosol] + NADH [cytosol] + Ubiquinone-8 [cytosol] -> NAD+ [cytosol] + Ubiquinol-8 [cytosol] + 3 H+ [periplasm]. NADH dehydrogenase (ubiquinone-8 & 3 protons) (periplasm) (EC 1.6.5.3), encoded by NC_014370_1_667 or NC_014370_1_668.
- H+ + NADH + Ubiquinone-8 -> NAD+ + Ubiquinol-8 in the cytosol. NADH dehydrogenase (ubiquinone-8 ), encoded by NC_014370_1_109 or NC_014370_1_675.
- H+ + NADPH + Oxidized thioredoxin -> NADP+ + Reduced thioredoxin in the cytosol. Thioredoxin reductase (NADPH) (EC 1.8.1.9), encoded by NC_014370_1_1242 or NC_014370_1_455 or NC_014370_1_507 or NC_014370_1_809 or NC_014371_1_221 or (NC_014370_1_455 and NC_014371_1_221) or (NC_014370_1_507 and NC_014371_1_221) or (NC_014370_1_809 and NC_014371_1_221).
- 2 H+ [cytosol] + Plastoquinol [periplasm] + 2 Ferricytochrome c6 [periplasm] -> 4 H+ [periplasm] + Plastoquinone [periplasm] + 2 Ferrocytochrome c6 [periplasm]. Cytochrome b6/f complex periplasm, no gene assigned.
- 4 H+ [cytosol] + 0.5 O2 [periplasm] + 2 Ferrocytochrome c6 [periplasm] -> 2 H+ [periplasm] + H2O [periplasm] + 2 Ferricytochrome c6 [periplasm]. Cytochrome c oxidase, synechocystis (2 protons), no gene assigned.
- 4 H+ [cytosol] + NADPH [cytosol] + Plastoquinone [periplasm] -> NADP+ [cytosol] + 3 H+ [periplasm] + Plastoquinol [periplasm]. NAD(P)H dehydrogenase (plastoquinone-8 & 3 protons) (periplasm), encoded by (NC_014370_1_666 and NC_014370_1_671 and NC_014370_1_672 and NC_014370_1_675) or (NC_014370_1_666 and NC_014370_1_667 and NC_014370_1_671 and NC_014370_1_672 and NC_014370_1_675) or (NC_014370_1_666 and NC_014370_1_671 and NC_014370_1_672 and NC_014370_1_674 and NC_014370_1_675) or (NC_014370_1_666 and NC_014370_1_667 and NC_014370_1_671 and NC_014370_1_672 and NC_014370_1_674 and NC_014370_1_675).
- 0.5 O2 + Plastoquinol -> H2O + Plastoquinone in the periplasm. Cytochrome oxidase bd (plastocianine-8  2 protons) (periplasm), no gene assigned.
- 4 H+ [cytosol] + NADH [cytosol] + Plastoquinone [periplasm] -> NAD+ [cytosol] + 3 H+ [periplasm] + Plastoquinol [periplasm]. NAD(P)H dehydrogenase (plastoquinone-8 & 3 protons) (periplasm), encoded by (NC_014370_1_666 and NC_014370_1_671 and NC_014370_1_672 and NC_014370_1_675) or (NC_014370_1_666 and NC_014370_1_667 and NC_014370_1_671 and NC_014370_1_672 and NC_014370_1_675) or (NC_014370_1_666 and NC_014370_1_671 and NC_014370_1_672 and NC_014370_1_674 and NC_014370_1_675) or (NC_014370_1_666 and NC_014370_1_667 and NC_014370_1_671 and NC_014370_1_672 and NC_014370_1_674 and NC_014370_1_675).
- 2 H+ [cytosol] + Menaquinol 8 [cytosol] + 0.5 O2 [cytosol] -> H2O [cytosol] + Menaquinone 8 [cytosol] + 2 H+ [periplasm]. Cytochrome oxidase bd (menaquinol-8: 2 protons) (periplasm), encoded by NC_014370_1_782 or (NC_014370_1_153 and NC_014370_1_781) or (NC_014370_1_781 and NC_014370_1_782).
- L-Lactate + Menaquinone 8 -> Menaquinol 8 + Pyruvate in the cytosol. L-Lactate dehydrogenase (menaquinone) (EC 1.1.2.3), encoded by NC_014370_1_1333 or NC_014370_1_777 or (NC_014370_1_777 and NC_014370_1_778).
- H+ + Menaquinone 8 + NADH -> Menaquinol 8 + NAD+ in the cytosol. NADH dehydrogenase (menaquinone-8 & 0 protons), encoded by NC_014370_1_109.
- 4 H+ [cytosol] + Menaquinone 8 [cytosol] + NADH [cytosol] -> Menaquinol 8 [cytosol] + NAD+ [cytosol] + 3 H+ [periplasm]. NADH dehydrogenase (menaquinone-8 & 3 protons) (periplasm) (EC 1.6.5.3), encoded by NC_014370_1_667 or (NC_014370_1_668 and NC_014370_1_669) or (NC_014370_1_667 and NC_014370_1_668 and NC_014370_1_669 and NC_014370_1_670 and NC_014370_1_671 and NC_014370_1_673 and NC_014370_1_674 and NC_014370_1_675).
- 3 H+ [cytosol] + Menaquinone 8 [cytosol] + NADH [cytosol] -> Menaquinol 8 [cytosol] + NAD+ [cytosol] + 2 H+ [extracellular space]. NADH dehydrogenase (menaquinone-8 & 2 protons) (EC 1.6.5.3), encoded by NC_014370_1_667.
- 2-Demethylmenaquinol 8 [cytosol] + Dimethyl sulfoxide [extracellular space] -> 2-Demethylmenaquinone 8 [cytosol] + Dimethyl sulfide [extracellular space] + H2O [extracellular space]. Dimethyl sulfoxide reductase (Demethylmenaquinol 8), no gene assigned.
- 2-Demethylmenaquinone 8 [cytosol] + 4 H+ [cytosol] + NADH [cytosol] -> 2-Demethylmenaquinol 8 [cytosol] + NAD+ [cytosol] + 3 H+ [periplasm]. NADH dehydrogenase (demethylmenaquinone-8 & 3 protons) (periplasm) (EC 1.6.5.3), encoded by NC_014370_1_667.
- 2-Demethylmenaquinol 8 [cytosol] + H+ [extracellular space] + Trimethylamine N-oxide [extracellular space] -> 2-Demethylmenaquinone 8 [cytosol] + H2O [extracellular space] + Trimethylamine [extracellular space]. Trimethylamine N-oxide reductase (demethylmenaquinol 8), no gene assigned.
- 2-Demethylmenaquinone 8 [cytosol] + 3.8 H+ [cytosol] + NADH [cytosol] -> 2-Demethylmenaquinol 8 [cytosol] + NAD+ [cytosol] + 2.8 H+ [extracellular space]. NADH dehydrogenase (demethylmenaquinone-8 & 2.8 protons) (EC 1.6.5.3), encoded by NC_014370_1_667.
- 2-Demethylmenaquinol 8 [cytosol] + 2 H+ [periplasm] + Thiosulfate [periplasm] -> 2-Demethylmenaquinone 8 [cytosol] + 2 H+ [cytosol] + Hydrogen sulfide [periplasm] + Sulfite [periplasm]. Thiosulfate Dehydrogenase Demethylmenaquinol 8  periplasm, no gene assigned.
- 2-Demethylmenaquinone 8 + H+ + NADH -> 2-Demethylmenaquinol 8 + NAD+ in the cytosol. NADH dehydrogenase (demethylmenaquinone-8 & 0 protons), encoded by NC_014370_1_109.

Genes: NC_014371_1_71, NC_014371_1_78, NC_014371_1_79, NC_014371_1_72, NC_014371_1_750, NC_014370_1_782, NC_014370_1_781, NC_014370_1_153, NC_014370_1_1333, NC_014370_1_777, NC_014370_1_778, NC_014370_1_109, NC_014370_1_667, NC_014370_1_668, NC_014370_1_669, NC_014370_1_670, NC_014370_1_671, NC_014370_1_673, NC_014370_1_674, NC_014370_1_675, NC_014370_1_666, NC_014370_1_672, NC_014370_1_1242, NC_014370_1_455, NC_014370_1_507, NC_014370_1_809, NC_014371_1_221